Amino sugar and nucleotide sugar metabolism in Citrobacter koseri (metagenomic species pangenome msp_1432)
Subsystem of Gut microbiome atlas model msp_1432, a genome-scale metabolic model of Citrobacter koseri (metagenomic species pangenome msp_1432). It holds 7 reactions.
The model file names no subsystems; reactions are grouped by the subsystem or pathway that their identifiers have in BiGG, VMH, KEGG or MetaCyc, so a group may be only a fragment of its pathway.

- H2O + Chitobiose => 2 N-Acetyl-D-glucosamine in the cytosol. Hexosaminidase (EC 3.2.1.52), no gene assigned.
- D-Glucosamine1-phosphate <=> D-Glucosamine phosphate in the cytosol. D-Glucosamine 1-phosphate 1,6-phosphomutase (EC 5.4.2.10, 5.4.2.2), no gene assigned.
- Acetyl-CoA + D-Glucosamine1-phosphate => CoA + H+ + N-Acetyl-D-glucosamine1-phosphate in the cytosol. Acetyl-CoA:D-glucosamine-1-phosphate N-acetyltransferase (EC 2.3.1.157, 2.3.1.4), no gene assigned.
- UTP + N-Acetyl-D-glucosamine1-phosphate <=> PPi + UDP-N-acetylglucosamine in the cytosol. UTP:N-acetyl-alpha-D-glucosamine-1-phosphate uridylyltransferase (EC 2.7.7.23), no gene assigned.
- UDP-N-acetylglucosamine + Phosphoenolpyruvate <=> Phosphate + H+ + UDP-N-acetylglucosamine enolpyruvate in the cytosol. Phosphoenolpyruvate:UDP-N-acetyl-D-glucosamine (EC 2.5.1.7), no gene assigned.
- NADH + H+ + UDP-N-acetylglucosamine enolpyruvate => NAD + UDP-MurNAc in the cytosol. UDP-N-acetylmuramate:NADP+ oxidoreductase (EC 1.1.1.158), no gene assigned.
- NADPH + H+ + UDP-N-acetylglucosamine enolpyruvate => NADP + UDP-MurNAc in the cytosol. UDP-N-acetylmuramate:NADP+ oxidoreductase (EC 1.1.1.158), no gene assigned.